Path2Models BMID000000141692: Polycyclic aromatic hydrocarbon degradation
Organism: Staphylococcus epidermidis (strain ATCC 12228)
3 reactions and 1 gene.
The model assigns no subsystems; reactions are grouped by the KEGG pathway of their KEGG reaction, so a group may be only a fragment of its pathway. Arrows are two-way because the pipeline did not curate directions.

1. phenanthrene 9,10-monooxygenase (MNXR16241_i), EC 1.14.13.-
   H2O + 9,10-epoxy-9,10-dihydrophenanthrene + NAD(+) <-> H(+) + NADH(2-) + phenanthrene + dioxygen  (intracellular)
   Genes: SE0323

2. R05655 (MNXR16243_i), EC 1.14.13.-
   H2O + 1-phenanthrol + NAD(+) <-> H(+) + NADH(2-) + phenanthrene + dioxygen  (intracellular)
   Genes: SE0323

3. phenanthrene 1,2-monooxygenase (MNXR16242_i), EC 1.14.13.-
   H2O + 1,2-epoxy-1,2-dihydrophenanthrene + NAD(+) <-> H(+) + NADH(2-) + phenanthrene + dioxygen  (intracellular)
   Genes: SE0323